Pathway: Metabolic pathways - Pectobacterium atrosepticum JG10-08 (part 3 of 9)
KEGG pathway patr01100
Organism: Pectobacterium atrosepticum JG10-08 (Prokaryotes > Bacteria > Enterobacteria > Pectobacterium)
Derived from the reference map by orthology, which does not show that the pathway is active here.

[Riboflavin biosynthesis, plants and bacteria, GTP => riboflavin/FMN/FAD (module M00125, complete in this genome)]
7. 6,7-Dimethyl-8-(D-ribityl)lumazine <=> Riboflavin. 2 6,7-Dimethyl-8-(D-ribityl)lumazine <=> Riboflavin + 5-Amino-6-(1-D-ribitylamino)uracil (R00066, EC 2.5.1.9). Catalysed by riboflavin synthase: EV46_09240.
8. Riboflavin <=> FMN. ATP + Riboflavin <=> ADP + FMN (R00549, EC 2.7.1.26). Catalysed by riboflavin kinase / FMN adenylyltransferase: EV46_19010.
9. FMN <=> FAD. ATP + FMN <=> Diphosphate + FAD (R00161, EC 2.7.7.2). Catalysed by riboflavin kinase / FMN adenylyltransferase: EV46_19010.

[Menaquinone biosynthesis, chorismate (+ polyprenyl-PP) => menaquinol (module M00116, complete in this genome)]
1. Chorismate <=> Isochorismate (R01717, EC 5.4.4.2). Catalysed by isochorismate synthase: EV46_02475; menaquinone-specific isochorismate synthase: EV46_06085.
2. Isochorismate <=> 2-Succinyl-5-enolpyruvyl-6-hydroxy-3-cyclohexene-1-carboxylate. Isochorismate + 2-Oxoglutarate <=> 2-Succinyl-5-enolpyruvyl-6-hydroxy-3-cyclohexene-1-carboxylate + CO2 (R08165, EC 2.2.1.9). Catalysed by 2-succinyl-5-enolpyruvyl-6-hydroxy-3-cyclohexene-1-carboxylate synthase: EV46_06090.
3. 2-Succinyl-5-enolpyruvyl-6-hydroxy-3-cyclohexene-1-carboxylate <=> (1R,6R)-6-Hydroxy-2-succinylcyclohexa-2,4-diene-1-carboxylate. 2-Succinyl-5-enolpyruvyl-6-hydroxy-3-cyclohexene-1-carboxylate <=> (1R,6R)-6-Hydroxy-2-succinylcyclohexa-2,4-diene-1-carboxylate + Pyruvate (R08166, EC 4.2.99.20). Catalysed by 2-succinyl-6-hydroxy-2,4-cyclohexadiene-1-carboxylate synthase: EV46_06095.
4. (1R,6R)-6-Hydroxy-2-succinylcyclohexa-2,4-diene-1-carboxylate <=> 2-Succinylbenzoate. 2-Succinylbenzoate + H2O <=> (1R,6R)-6-Hydroxy-2-succinylcyclohexa-2,4-diene-1-carboxylate (R04031, EC 4.2.1.113). Catalysed by o-succinylbenzoate synthase: EV46_06105, EV46_09935.
5. 2-Succinylbenzoate <=> 2-Succinylbenzoyl-CoA. ATP + 2-Succinylbenzoate + CoA <=> AMP + Diphosphate + 2-Succinylbenzoyl-CoA (R04030, EC 6.2.1.26). Catalysed by o-succinylbenzoate---CoA ligase: EV46_06110.
6. 2-Succinylbenzoyl-CoA <=> 1,4-Dihydroxy-2-naphthoyl-CoA. 2-Succinylbenzoyl-CoA <=> 1,4-Dihydroxy-2-naphthoyl-CoA + H2O (R07263, EC 4.1.3.36). Catalysed by naphthoate synthase: EV46_06100.
7. 1,4-Dihydroxy-2-naphthoyl-CoA <=> 1,4-Dihydroxy-2-naphthoate. 1,4-Dihydroxy-2-naphthoyl-CoA + H2O <=> 1,4-Dihydroxy-2-naphthoate + CoA (R07262, EC 3.1.2.28). Catalysed by 1,4-dihydroxy-2-naphthoyl-CoA hydrolase: EV46_08895.
8. 1,4-Dihydroxy-2-naphthoate + all-trans-Polyprenyl diphosphate <=> Demethylmenaquinol. all-trans-Polyprenyl diphosphate + 1,4-Dihydroxy-2-naphthoate <=> Demethylmenaquinol + Diphosphate + CO2 (R10757, EC 2.5.1.74). Catalysed by 1,4-dihydroxy-2-naphthoate polyprenyltransferase: EV46_21300.
9. Demethylmenaquinol <=> Menaquinol. Demethylmenaquinol + S-Adenosyl-L-methionine <=> Menaquinol + S-Adenosyl-L-homocysteine (R09736, EC 2.1.1.163). Catalysed by demethylmenaquinone methyltransferase / 2-methoxy-6-polyprenyl-1,4-benzoquinol methylase: ubiE (EV46_01020).

[Ubiquinone biosynthesis, prokaryotes, chorismate (+ polyprenyl-PP) => ubiquinol (module M00117, complete in this genome)]
1. Chorismate <=> 4-Hydroxybenzoate. 4-Hydroxybenzoate + Pyruvate <=> Chorismate (R01302, EC 4.1.3.40). Catalysed by chorismate lyase: EV46_02720.
2. 4-Hydroxybenzoate + all-trans-Polyprenyl diphosphate <=> 4-Hydroxy-3-polyprenylbenzoate. all-trans-Polyprenyl diphosphate + 4-Hydroxybenzoate <=> 4-Hydroxy-3-polyprenylbenzoate + Diphosphate (R05000, EC 2.5.1.39). Catalysed by 4-hydroxybenzoate polyprenyltransferase: ubiA (EV46_02725).
3. 4-Hydroxy-3-polyprenylbenzoate <=> 2-Polyprenylphenol. 2-Polyprenylphenol + CO2 <=> 4-Hydroxy-3-polyprenylbenzoate (R04985, EC 4.1.1.98). Catalysed by 4-hydroxy-3-polyprenylbenzoate decarboxylase: EV46_01065; flavin prenyltransferase: EV46_15075.
4. 2-Polyprenylphenol <=> 2-Polyprenyl-6-hydroxyphenol. 2-Polyprenylphenol + NADPH + H+ + Oxygen <=> 2-Polyprenyl-6-hydroxyphenol + NADP+ + H2O (R08768, EC 1.14.13.240). Catalysed by 2-polyprenylphenol 6-hydroxylase: EV46_02375.
5. 2-Polyprenyl-6-hydroxyphenol <=> 2-Polyprenyl-6-methoxyphenol. 2-Polyprenyl-6-hydroxyphenol + S-Adenosyl-L-methionine <=> 2-Polyprenyl-6-methoxyphenol + S-Adenosyl-L-homocysteine (R08769, EC 2.1.1.222). Catalysed by 2-polyprenyl-6-hydroxyphenyl methylase / 3-demethylubiquinone-9 3-methyltransferase: EV46_06035.
6. 2-Polyprenyl-6-methoxyphenol <=> 2-Methoxy-6-all-trans-polyprenyl-1,4-benzoquinol. 2-Polyprenyl-6-methoxyphenol + Oxygen <=> 2-Methoxy-6-all-trans-polyprenyl-1,4-benzoquinol + H2O (R12658, EC 1.14.13.-). Catalysed by 2-octaprenyl-6-methoxyphenol hydroxylase: EV46_02380.
7. 2-Methoxy-6-all-trans-polyprenyl-1,4-benzoquinol <=> 5-Methoxy-2-methyl-3-(all-trans-polyprenyl)benzene-1,4-diol. S-Adenosyl-L-methionine + 2-Methoxy-6-all-trans-polyprenyl-1,4-benzoquinol <=> S-Adenosyl-L-homocysteine + 5-Methoxy-2-methyl-3-(all-trans-polyprenyl)benzene-1,4-diol (R09737, EC 2.1.1.201). Catalysed by demethylmenaquinone methyltransferase / 2-methoxy-6-polyprenyl-1,4-benzoquinol methylase: ubiE.
8. 5-Methoxy-2-methyl-3-(all-trans-polyprenyl)benzene-1,4-diol <=> 3-Demethylubiquinol. 5-Methoxy-2-methyl-3-(all-trans-polyprenyl)benzene-1,4-diol + Reduced acceptor + Oxygen <=> 3-Demethylubiquinol + Acceptor + H2O (R12067, EC 1.14.99.60). Catalysed by 3-demethoxyubiquinol 3-hydroxylase: ubiF (EV46_06640).
9. 3-Demethylubiquinol <=> Ubiquinol. S-Adenosyl-L-methionine + 3-Demethylubiquinol <=> S-Adenosyl-L-homocysteine + Ubiquinol (R12657, EC 2.1.1.64). Catalysed by 2-polyprenyl-6-hydroxyphenyl methylase / 3-demethylubiquinone-9 3-methyltransferase: EV46_06035.

[C5 isoprenoid biosynthesis, non-mevalonate pathway (module M00096, complete in this genome)]
1. D-Glyceraldehyde 3-phosphate + Pyruvate <=> 1-Deoxy-D-xylulose 5-phosphate. Pyruvate + D-Glyceraldehyde 3-phosphate <=> 1-Deoxy-D-xylulose 5-phosphate + CO2 (R05636, EC 2.2.1.7). Catalysed by 1-deoxy-D-xylulose-5-phosphate synthase: EV46_05700.
2. 1-Deoxy-D-xylulose 5-phosphate <=> 2-C-Methyl-D-erythritol 4-phosphate. 2-C-Methyl-D-erythritol 4-phosphate + NADP+ <=> 1-Deoxy-D-xylulose 5-phosphate + NADPH + H+ (R05688, EC 1.1.1.267). Catalysed by 1-deoxy-D-xylulose-5-phosphate reductoisomerase: EV46_05295.
3. 2-C-Methyl-D-erythritol 4-phosphate <=> 4-(Cytidine 5'-diphospho)-2-C-methyl-D-erythritol. 2-C-Methyl-D-erythritol 4-phosphate + CTP <=> 4-(Cytidine 5'-diphospho)-2-C-methyl-D-erythritol + Diphosphate (R05633, EC 2.7.7.60). Catalysed by 2-C-methyl-D-erythritol 4-phosphate cytidylyltransferase: EV46_17535.
4. 4-(Cytidine 5'-diphospho)-2-C-methyl-D-erythritol <=> 2-Phospho-4-(cytidine 5'-diphospho)-2-C-methyl-D-erythritol. 4-(Cytidine 5'-diphospho)-2-C-methyl-D-erythritol + ATP <=> 2-Phospho-4-(cytidine 5'-diphospho)-2-C-methyl-D-erythritol + ADP (R05634, EC 2.7.1.148). Catalysed by 4-diphosphocytidyl-2-C-methyl-D-erythritol kinase: EV46_10475.
5. 2-Phospho-4-(cytidine 5'-diphospho)-2-C-methyl-D-erythritol <=> 2-C-Methyl-D-erythritol 2,4-cyclodiphosphate. 2-Phospho-4-(cytidine 5'-diphospho)-2-C-methyl-D-erythritol <=> 2-C-Methyl-D-erythritol 2,4-cyclodiphosphate + CMP (R05637, EC 4.6.1.12). Catalysed by 2-C-methyl-D-erythritol 2,4-cyclodiphosphate synthase: ispF (EV46_17530).
6. 2-C-Methyl-D-erythritol 2,4-cyclodiphosphate <=> 1-Hydroxy-2-methyl-2-butenyl 4-diphosphate. 2-C-Methyl-D-erythritol 2,4-cyclodiphosphate + 2 Reduced ferredoxin <=> 1-Hydroxy-2-methyl-2-butenyl 4-diphosphate + H2O + 2 Oxidized ferredoxin (R08689, EC 1.17.7.1). Catalysed by (E)-4-hydroxy-3-methylbut-2-enyl-diphosphate synthase: EV46_15960. Alternatively: 1-Hydroxy-2-methyl-2-butenyl 4-diphosphate + H2O + Oxidized flavodoxin <=> 2-C-Methyl-D-erythritol 2,4-cyclodiphosphate + Reduced flavodoxin (R10859, EC 1.17.7.3). Catalysed by (E)-4-hydroxy-3-methylbut-2-enyl-diphosphate synthase: EV46_15960.
7. 1-Hydroxy-2-methyl-2-butenyl 4-diphosphate <=> Isopentenyl diphosphate. 1-Hydroxy-2-methyl-2-butenyl 4-diphosphate + 2 Reduced ferredoxin + 2 H+ <=> Isopentenyl diphosphate + 2 Oxidized ferredoxin + H2O (R05884, EC 1.17.7.4). Catalysed by 4-hydroxy-3-methylbut-2-en-1-yl diphosphate reductase: ispH (EV46_18990).
8. Isopentenyl diphosphate <=> Dimethylallyl diphosphate (R01123, EC 5.3.3.2). Catalysed by isopentenyl-diphosphate Delta-isomerase: EV46_13650.

[Thiamine biosynthesis, prokaryotes, AIR (+ DXP/tyrosine) => TMP/TPP (module M00127, complete in this genome)]
1. Sulfur-carrier protein <=> Adenylyl-[sulfur-carrier protein]. Sulfur-carrier protein + ATP <=> Adenylyl-[sulfur-carrier protein] + Diphosphate (R07459, EC 2.7.7.73). Catalysed by sulfur carrier protein ThiS adenylyltransferase: EV46_01250.
2. Adenylyl-[sulfur-carrier protein] <=> Thiocarboxy-[sulfur-carrier protein]. [Enzyme]-S-sulfanylcysteine + Adenylyl-[sulfur-carrier protein] + Reduced acceptor <=> AMP + Thiocarboxy-[sulfur-carrier protein] + [Enzyme]-cysteine + Acceptor (R07461, EC 2.8.1.4). Catalysed by tRNA uracil 4-sulfurtransferase: EV46_05715.
3. New starting compound: L-Tyrosine <=> Iminoglycine. L-Tyrosine + S-Adenosyl-L-methionine + Reduced acceptor <=> Iminoglycine + 4-Cresol + 5'-Deoxyadenosine + L-Methionine + Acceptor (R10246, EC 4.1.99.19). Catalysed by 2-iminoacetate synthase: thiH (EV46_01235).
4. 1-Deoxy-D-xylulose 5-phosphate + Iminoglycine + Thiocarboxy-[sulfur-carrier protein] <=> 2-[(2R,5Z)-2-Carboxy-4-methylthiazol-5(2H)-ylidene]ethyl phosphate. 1-Deoxy-D-xylulose 5-phosphate + Iminoglycine + Thiocarboxy-[sulfur-carrier protein] <=> 2-[(2R,5Z)-2-Carboxy-4-methylthiazol-5(2H)-ylidene]ethyl phosphate + Sulfur-carrier protein + 2 H2O (R10247, EC 2.8.1.10). Catalysed by thiazole synthase: EV46_01240.
5. 2-[(2R,5Z)-2-Carboxy-4-methylthiazol-5(2H)-ylidene]ethyl phosphate <=> 2-(2-Carboxy-4-methylthiazol-5-yl)ethyl phosphate. Reaction R09977. No gene is listed for this step.
6. New starting compound: Aminoimidazole ribotide <=> 4-Amino-2-methyl-5-(phosphooxymethyl)pyrimidine. Aminoimidazole ribotide + S-Adenosyl-L-methionine <=> 4-Amino-2-methyl-5-(phosphooxymethyl)pyrimidine + 5'-Deoxyadenosine + L-Methionine + Formate + CO (R03472, EC 4.1.99.17). Catalysed by phosphomethylpyrimidine synthase: EV46_01260.
7. 4-Amino-2-methyl-5-(phosphooxymethyl)pyrimidine <=> 4-Amino-5-hydroxymethyl-2-methylpyrimidine diphosphate. ATP + 4-Amino-2-methyl-5-(phosphooxymethyl)pyrimidine <=> ADP + 4-Amino-5-hydroxymethyl-2-methylpyrimidine diphosphate (R04509, EC 2.7.4.7). Catalysed by hydroxymethylpyrimidine/phosphomethylpyrimidine kinase: EV46_15835.
8. 4-Amino-5-hydroxymethyl-2-methylpyrimidine diphosphate + 2-(2-Carboxy-4-methylthiazol-5-yl)ethyl phosphate <=> Thiamin monophosphate. 4-Amino-5-hydroxymethyl-2-methylpyrimidine diphosphate + 2-(2-Carboxy-4-methylthiazol-5-yl)ethyl phosphate <=> Thiamin monophosphate + Diphosphate + CO2 (R10712, EC 2.5.1.3). Catalysed by thiamine-phosphate pyrophosphorylase: EV46_01255.
9. Thiamin monophosphate <=> Thiamin diphosphate. ATP + Thiamin monophosphate <=> ADP + Thiamin diphosphate (R00617, EC 2.7.4.16). Catalysed by thiamine-monophosphate kinase: EV46_05690.

[Deoxyribonucleotide biosynthesis, ADP/GDP/CDP/UDP => dATP/dGTP/dCTP/dUTP (module M00053, complete in this genome)]
1. ADP <=> dADP. dADP + Thioredoxin disulfide + H2O <=> Thioredoxin + ADP (R02017, EC 1.17.4.1). Catalysed by ribonucleoside-diphosphate reductase alpha chain: EV46_06030, EV46_16570; ribonucleoside-diphosphate reductase beta chain: EV46_06025, EV46_16575.
2. dADP <=> dATP. ATP + dADP <=> ADP + dATP (R01137, EC 2.7.4.6). Catalysed by nucleoside-diphosphate kinase: EV46_15980.
3. New starting compound: GDP <=> dGDP. dGDP + Thioredoxin disulfide + H2O <=> GDP + Thioredoxin (R02019, EC 1.17.4.1). Catalysed by ribonucleoside-diphosphate reductase alpha chain: EV46_06030, EV46_16570; ribonucleoside-diphosphate reductase beta chain: EV46_06025, EV46_16575.
4. dGDP <=> dGTP. ATP + dGDP <=> ADP + dGTP (R01857, EC 2.7.4.6). Catalysed by nucleoside-diphosphate kinase: EV46_15980.
5. New starting compound: CDP <=> dCDP. dCDP + Thioredoxin disulfide + H2O <=> Thioredoxin + CDP (R02024, EC 1.17.4.1). Catalysed by ribonucleoside-diphosphate reductase alpha chain: EV46_06030, EV46_16570; ribonucleoside-diphosphate reductase beta chain: EV46_06025, EV46_16575.
6. dCDP <=> dCTP. ATP + dCDP <=> ADP + dCTP (R02326, EC 2.7.4.6). Catalysed by nucleoside-diphosphate kinase: EV46_15980.
7. New starting compound: UDP <=> dUDP. dUDP + Thioredoxin disulfide + H2O <=> Thioredoxin + UDP (R02018, EC 1.17.4.1). Catalysed by ribonucleoside-diphosphate reductase alpha chain: EV46_06030, EV46_16570; ribonucleoside-diphosphate reductase beta chain: EV46_06025, EV46_16575.
8. dUDP <=> dUTP. ATP + dUDP <=> ADP + dUTP (R02331, EC 2.7.4.6). Catalysed by nucleoside-diphosphate kinase: EV46_15980.

[Gluconeogenesis, oxaloacetate => fructose-6P (module M00003, complete in this genome)]
1. Oxaloacetate <=> Phosphoenolpyruvate. ATP + Oxaloacetate <=> ADP + Phosphoenolpyruvate + CO2 (R00341, EC 4.1.1.49). Catalysed by phosphoenolpyruvate carboxykinase (ATP): EV46_20430.
2. Phosphoenolpyruvate <=> 2-Phospho-D-glycerate. Reaction R00658 (eno), as in step 9 of module M00001.
3. 2-Phospho-D-glycerate <=> 3-Phospho-D-glycerate. Reaction R01518 (gpmA, EV46_19110), as in step 8 of module M00001.
4. 3-Phospho-D-glycerate <=> 3-Phospho-D-glyceroyl phosphate. Reaction R01512 (EV46_19185), as in step 7 of module M00001.
5. 3-Phospho-D-glyceroyl phosphate <=> D-Glyceraldehyde 3-phosphate. Reaction R01061 (EV46_11280), as in step 6 of module M00001.
6. D-Glyceraldehyde 3-phosphate <=> Glycerone phosphate. Reaction R01015 (EV46_03985, EV46_21345), as in step 5 of module M00001.
7. Glycerone phosphate + D-Glyceraldehyde 3-phosphate <=> D-Fructose 1,6-bisphosphate. Reaction R01068 (EV46_01810, EV46_01815, EV46_19180), as in step 4 of module M00001.
8. D-Fructose 1,6-bisphosphate <=> D-Fructose 6-phosphate. D-Fructose 1,6-bisphosphate + H2O <=> D-Fructose 6-phosphate + Orthophosphate (R00762, EC 3.1.3.11). Catalysed by fructose-1,6-bisphosphatase II: EV46_21325; fructose-1,6-bisphosphatase I: EV46_19265.

[Siroheme biosynthesis, glutamyl-tRNA => siroheme (module M00846, complete in this genome)]
1. L-Glutamyl-tRNA(Glu) <=> (S)-4-Amino-5-oxopentanoate. Reaction R04109 (hemA), as in step 2 of module M00121.
2. (S)-4-Amino-5-oxopentanoate <=> 5-Aminolevulinate. Reaction R02272 (EV46_16425), as in step 3 of module M00121.
3. 5-Aminolevulinate <=> Porphobilinogen. Reaction R00036 (EV46_01055), as in step 4 of module M00121.
4. Porphobilinogen <=> Hydroxymethylbilane. Reaction R00084 (hemC), as in step 5 of module M00121.
5. Hydroxymethylbilane <=> Uroporphyrinogen III. Reaction R03165 (hemD), as in step 6 of module M00121.
6. Uroporphyrinogen III <=> Precorrin 2. 2 S-Adenosyl-L-methionine + Uroporphyrinogen III <=> 2 S-Adenosyl-L-homocysteine + Precorrin 2 (R03194, EC 2.1.1.107). Catalysed by uroporphyrin-III C-methyltransferase / precorrin-2 dehydrogenase / sirohydrochlorin ferrochelatase: EV46_17580, cysG (EV46_20310); uroporphyrin-III C-methyltransferase: EV46_14775; uroporphyrin-III C-methyltransferase: EV46_20875.
7. Precorrin 2 <=> Sirohydrochlorin. Precorrin 2 + NAD+ <=> Sirohydrochlorin + NADH + H+ (R03947, EC 1.3.1.76). Catalysed by uroporphyrin-III C-methyltransferase / precorrin-2 dehydrogenase / sirohydrochlorin ferrochelatase: EV46_17580, cysG.
8. Sirohydrochlorin <=> Siroheme. Siroheme + 2 H+ <=> Fe2+ + Sirohydrochlorin (R02864, EC 4.99.1.4). Catalysed by uroporphyrin-III C-methyltransferase / precorrin-2 dehydrogenase / sirohydrochlorin ferrochelatase: EV46_17580, cysG.

[Ubiquinone biosynthesis, O2-independent, prokaryotes, chorismate (+ polyprenyl-PP) => ubiquinol (module M00989, complete in this genome)]
1. Chorismate <=> 4-Hydroxybenzoate. Reaction R01302 (EV46_02720), as in step 1 of module M00117.
2. 4-Hydroxybenzoate + all-trans-Polyprenyl diphosphate <=> 4-Hydroxy-3-polyprenylbenzoate. Reaction R05000 (ubiA), as in step 2 of module M00117.
3. 4-Hydroxy-3-polyprenylbenzoate <=> 2-Polyprenylphenol. Reaction R04985 (EV46_01065, EV46_15075), as in step 3 of module M00117.
4. 2-Polyprenylphenol <=> 2-Polyprenyl-6-hydroxyphenol. 2-Polyprenylphenol + Prephenate + Acceptor <=> 2-Polyprenyl-6-hydroxyphenol + Phenylpyruvate + CO2 + Reduced acceptor (R13439, EC 1.97.1.15). Catalysed by 2-(all-trans-polyprenyl)phenol 6-hydroxylase (prephenate) UbiU: EV46_03115; 2-(all-trans-polyprenyl)phenol 6-hydroxylase (prephenate) UbiV: EV46_03110.
5. 2-Polyprenyl-6-hydroxyphenol <=> 2-Polyprenyl-6-methoxyphenol. Reaction R08769 (EV46_06035), as in step 5 of module M00117.
6. 2-Polyprenyl-6-methoxyphenol <=> 2-Methoxy-6-all-trans-polyprenyl-1,4-benzoquinol. 2-Polyprenyl-6-methoxyphenol + Prephenate + Acceptor <=> 2-Methoxy-6-all-trans-polyprenyl-1,4-benzoquinol + Phenylpyruvate + CO2 + Reduced acceptor (R13440, EC 1.97.1.15). Catalysed by 2-(all-trans-polyprenyl)phenol 6-hydroxylase (prephenate) UbiU: EV46_03115; 2-(all-trans-polyprenyl)phenol 6-hydroxylase (prephenate) UbiV: EV46_03110.
7. 2-Methoxy-6-all-trans-polyprenyl-1,4-benzoquinol <=> 5-Methoxy-2-methyl-3-(all-trans-polyprenyl)benzene-1,4-diol. Reaction R09737 (ubiE), as in step 7 of module M00117.
8. 5-Methoxy-2-methyl-3-(all-trans-polyprenyl)benzene-1,4-diol <=> 3-Demethylubiquinol. 5-Methoxy-2-methyl-3-(all-trans-polyprenyl)benzene-1,4-diol + Prephenate + Acceptor <=> 3-Demethylubiquinol + Phenylpyruvate + CO2 + Reduced acceptor (R13441, EC 1.97.1.15). Catalysed by 2-(all-trans-polyprenyl)phenol 6-hydroxylase (prephenate) UbiU: EV46_03115; 2-(all-trans-polyprenyl)phenol 6-hydroxylase (prephenate) UbiV: EV46_03110.
9. 3-Demethylubiquinol <=> Ubiquinol. Reaction R12657 (EV46_06035), as in step 9 of module M00117.

[PreQ1 biosynthesis, GTP => 7-Aminomethyl-7-deazaguanine (module M00988, complete in this genome)]
1. GTP <=> Formamidopyrimidine nucleoside triphosphate. Reaction R00428 (folE), as in step 1 of module M00126.
2. Formamidopyrimidine nucleoside triphosphate <=> 2,5-Diaminopyrimidine nucleoside triphosphate. Reaction R05046 (folE), as in step 2 of module M00126.
3. 2,5-Diaminopyrimidine nucleoside triphosphate <=> 2,5-Diamino-6-(5'-triphosphoryl-3',4'-trihydroxy-2'-oxopentyl)-amino-4-oxopyrimidine. Reaction R05048 (folE), as in step 3 of module M00126.
4. 2,5-Diamino-6-(5'-triphosphoryl-3',4'-trihydroxy-2'-oxopentyl)-amino-4-oxopyrimidine <=> 7,8-Dihydroneopterin 3'-triphosphate. Reaction R04639 (folE), as in step 4 of module M00126.
5. 7,8-Dihydroneopterin 3'-triphosphate <=> 6-Carboxy-5,6,7,8-tetrahydropterin. 7,8-Dihydroneopterin 3'-triphosphate + H2O <=> 6-Carboxy-5,6,7,8-tetrahydropterin + Acetaldehyde + Triphosphate (R09959, EC 4.1.2.50). Catalysed by 6-pyruvoyltetrahydropterin/6-carboxytetrahydropterin synthase: EV46_17630.
6. 6-Carboxy-5,6,7,8-tetrahydropterin <=> 7-Carboxy-7-carbaguanine. 6-Carboxy-5,6,7,8-tetrahydropterin <=> 7-Carboxy-7-carbaguanine + Ammonia (R10002, EC 4.3.99.3). Catalysed by 7-carboxy-7-deazaguanine synthase: EV46_17635.
7. 7-Carboxy-7-carbaguanine <=> 7-Cyano-7-carbaguanine. 2 ATP + Ammonia + 7-Carboxy-7-carbaguanine <=> 2 AMP + 2 Diphosphate + 7-Cyano-7-carbaguanine (R09978, EC 6.3.4.20). Catalysed by 7-cyano-7-deazaguanine synthase: EV46_05820.
8. 7-Cyano-7-carbaguanine <=> 7-Aminomethyl-7-carbaguanine. 7-Aminomethyl-7-carbaguanine + 2 NADP+ <=> 7-Cyano-7-carbaguanine + 2 NADPH + 2 H+ (R07605, EC 1.7.1.13). Catalysed by 7-cyano-7-deazaguanine reductase: queF (EV46_05215).

[Shikimate pathway, phosphoenolpyruvate + erythrose-4P => chorismate (module M00022, complete in this genome)]
1. Phosphoenolpyruvate + D-Erythrose 4-phosphate <=> 2-Dehydro-3-deoxy-D-arabino-heptonate 7-phosphate. Phosphoenolpyruvate + D-Erythrose 4-phosphate + H2O <=> 2-Dehydro-3-deoxy-D-arabino-heptonate 7-phosphate + Orthophosphate (R01826, EC 2.5.1.54). Catalysed by 3-deoxy-7-phosphoheptulonate synthase: EV46_06990, EV46_08860, EV46_16680.
2. 2-Dehydro-3-deoxy-D-arabino-heptonate 7-phosphate <=> 3-Dehydroquinate. 2-Dehydro-3-deoxy-D-arabino-heptonate 7-phosphate <=> 3-Dehydroquinate + Orthophosphate (R03083, EC 4.2.3.4). Catalysed by 3-dehydroquinate synthase: aroB (EV46_20365).
3. 3-Dehydroquinate <=> 3-Dehydroshikimate. 3-Dehydroquinate <=> 3-Dehydroshikimate + H2O (R03084, EC 4.2.1.10). Catalysed by 3-dehydroquinate dehydratase II: EV46_01445.
4. 3-Dehydroshikimate <=> Shikimate. Shikimate + NADP+ <=> 3-Dehydroshikimate + NADPH + H+ (R02413, EC 1.1.1.25). Catalysed by shikimate dehydrogenase: EV46_19870.
5. Shikimate <=> Shikimate 3-phosphate. ATP + Shikimate <=> ADP + Shikimate 3-phosphate (R02412, EC 2.7.1.71). Catalysed by shikimate kinase: EV46_05560, aroK (EV46_20370).
6. Shikimate 3-phosphate <=> 5-O-(1-Carboxyvinyl)-3-phosphoshikimate. Phosphoenolpyruvate + Shikimate 3-phosphate <=> Orthophosphate + 5-O-(1-Carboxyvinyl)-3-phosphoshikimate (R03460, EC 2.5.1.19). Catalysed by 3-phosphoshikimate 1-carboxyvinyltransferase: EV46_12535.
7. 5-O-(1-Carboxyvinyl)-3-phosphoshikimate <=> Chorismate. 5-O-(1-Carboxyvinyl)-3-phosphoshikimate <=> Chorismate + Orthophosphate (R01714, EC 4.2.3.5). Catalysed by chorismate synthase: EV46_15175.

[Pyridoxal phosphate biosynthesis, erythrose-4P => pyridoxal-P (module M00124, complete in this genome)]
1. D-Erythrose 4-phosphate <=> 4-Phospho-D-erythronate. D-Erythrose 4-phosphate + NAD+ + H2O <=> 4-Phospho-D-erythronate + NADH + H+ (R01825, EC 1.2.1.72). Catalysed by D-erythrose 4-phosphate dehydrogenase: gapA (EV46_19190).
2. 4-Phospho-D-erythronate <=> 2-Oxo-3-hydroxy-4-phosphobutanoate. 4-Phospho-D-erythronate + NAD+ <=> 2-Oxo-3-hydroxy-4-phosphobutanoate + NADH + H+ (R04210, EC 1.1.1.290). Catalysed by erythronate-4-phosphate dehydrogenase: EV46_15130.
3. 2-Oxo-3-hydroxy-4-phosphobutanoate <=> O-Phospho-4-hydroxy-L-threonine. O-Phospho-4-hydroxy-L-threonine + 2-Oxoglutarate <=> 2-Oxo-3-hydroxy-4-phosphobutanoate + L-Glutamate (R05085, EC 2.6.1.52). Catalysed by phosphoserine aminotransferase: EV46_12540.
4. O-Phospho-4-hydroxy-L-threonine <=> 2-Amino-3-oxo-4-phosphonooxybutyrate. O-Phospho-4-hydroxy-L-threonine + NAD+ <=> 2-Amino-3-oxo-4-phosphonooxybutyrate + NADH + H+ (R05681, EC 1.1.1.262). Catalysed by 4-hydroxythreonine-4-phosphate dehydrogenase: pdxA (EV46_18920).
5. 2-Amino-3-oxo-4-phosphonooxybutyrate <=> 3-Amino-2-oxopropyl phosphate. 2-Amino-3-oxo-4-phosphonooxybutyrate <=> 3-Amino-2-oxopropyl phosphate + CO2 (R07406, EC 1.1.1.262). Catalysed by 4-hydroxythreonine-4-phosphate dehydrogenase: pdxA.
6. 3-Amino-2-oxopropyl phosphate <=> Pyridoxine phosphate. 3-Amino-2-oxopropyl phosphate + 1-Deoxy-D-xylulose 5-phosphate <=> Pyridoxine phosphate + Orthophosphate + 2 H2O (R05838, EC 2.6.99.2). Catalysed by pyridoxine 5-phosphate synthase: EV46_16235.
7. Pyridoxine phosphate <=> Pyridoxal phosphate. Pyridoxine phosphate + Oxygen <=> Hydrogen peroxide + Pyridoxal phosphate (R00278, EC 1.4.3.5). Catalysed by pyridoxamine 5'-phosphate oxidase: EV46_09305.

[UDP-MurNAc biosynthesis, Fru-6P => UDP-MurNAc (module M00995, complete in this genome)]
1. D-Fructose 6-phosphate <=> D-Glucosamine 6-phosphate. L-Glutamine + D-Fructose 6-phosphate <=> L-Glutamate + D-Glucosamine 6-phosphate (R00768, EC 2.6.1.16). Catalysed by glutamine---fructose-6-phosphate transaminase (isomerizing): EV46_22440.
2. D-Glucosamine 6-phosphate <=> alpha-D-Glucosamine 1-phosphate. alpha-D-Glucosamine 1-phosphate <=> D-Glucosamine 6-phosphate (R02060, EC 5.4.2.10). Catalysed by phosphoglucosamine mutase: glmM (EV46_03025).
3. alpha-D-Glucosamine 1-phosphate <=> N-Acetyl-alpha-D-glucosamine 1-phosphate. Acetyl-CoA + alpha-D-Glucosamine 1-phosphate <=> CoA + N-Acetyl-alpha-D-glucosamine 1-phosphate (R05332, EC 2.3.1.157). Catalysed by bifunctional UDP-N-acetylglucosamine pyrophosphorylase / glucosamine-1-phosphate N-acetyltransferase: glmU (EV46_22445).
4. N-Acetyl-alpha-D-glucosamine 1-phosphate <=> UDP-N-acetyl-alpha-D-glucosamine. UTP + N-Acetyl-alpha-D-glucosamine 1-phosphate <=> Diphosphate + UDP-N-acetyl-alpha-D-glucosamine (R00416, EC 2.7.7.23). Catalysed by bifunctional UDP-N-acetylglucosamine pyrophosphorylase / glucosamine-1-phosphate N-acetyltransferase: glmU.
5. UDP-N-acetyl-alpha-D-glucosamine <=> UDP-N-acetyl-3-(1-carboxyvinyl)-D-glucosamine. Phosphoenolpyruvate + UDP-N-acetyl-alpha-D-glucosamine <=> UDP-N-acetyl-3-(1-carboxyvinyl)-D-glucosamine + Orthophosphate (R00660, EC 2.5.1.7). Catalysed by UDP-N-acetylglucosamine 1-carboxyvinyltransferase: EV46_01640.
6. UDP-N-acetyl-3-(1-carboxyvinyl)-D-glucosamine <=> UDP-N-acetylmuramate. UDP-N-acetylmuramate + NAD+ <=> UDP-N-acetyl-3-(1-carboxyvinyl)-D-glucosamine + NADH + H+ (R03191, EC 1.3.1.98). Catalysed by UDP-N-acetylmuramate dehydrogenase: murB (EV46_01130). Alternatively: UDP-N-acetylmuramate + NADP+ <=> UDP-N-acetyl-3-(1-carboxyvinyl)-D-glucosamine + NADPH + H+ (R03192, EC 1.3.1.98). Catalysed by UDP-N-acetylmuramate dehydrogenase: murB.

[Tryptophan biosynthesis, chorismate => tryptophan (module M00023, complete in this genome)]
1. Chorismate <=> Anthranilate. Chorismate + Ammonia <=> Anthranilate + Pyruvate + H2O (R00985, EC 4.1.3.27). Catalysed by anthranilate synthase component I: EV46_11030; anthranilate synthase component II: EV46_11035. Alternatively: Chorismate + L-Glutamine <=> Anthranilate + Pyruvate + L-Glutamate (R00986, EC 4.1.3.27). Catalysed by anthranilate synthase component I: EV46_11030; anthranilate synthase component II: EV46_11035.
2. Anthranilate <=> N-(5-Phospho-D-ribosyl)anthranilate. N-(5-Phospho-D-ribosyl)anthranilate + Diphosphate <=> Anthranilate + 5-Phospho-alpha-D-ribose 1-diphosphate (R01073, EC 2.4.2.18). Catalysed by anthranilate phosphoribosyltransferase: EV46_11040.
3. N-(5-Phospho-D-ribosyl)anthranilate <=> 1-(2-Carboxyphenylamino)-1-deoxy-D-ribulose 5-phosphate (R03509, EC 5.3.1.24). Catalysed by indole-3-glycerol phosphate synthase / phosphoribosylanthranilate isomerase: EV46_11045.
4. 1-(2-Carboxyphenylamino)-1-deoxy-D-ribulose 5-phosphate <=> Indoleglycerol phosphate. 1-(2-Carboxyphenylamino)-1-deoxy-D-ribulose 5-phosphate <=> Indoleglycerol phosphate + CO2 + H2O (R03508, EC 4.1.1.48). Catalysed by indole-3-glycerol phosphate synthase / phosphoribosylanthranilate isomerase: EV46_11045.
5. Indoleglycerol phosphate <=> L-Tryptophan. L-Serine + Indoleglycerol phosphate <=> L-Tryptophan + D-Glyceraldehyde 3-phosphate + H2O (R02722, EC 4.2.1.20). Catalysed by tryptophan synthase alpha chain: EV46_11055; tryptophan synthase beta chain: EV46_11050.

[De novo pyrimidine biosynthesis, glutamine (+ PRPP) => UMP (module M00051, complete in this genome)]
1. L-Glutamine <=> Carbamoyl phosphate. 2 ATP + L-Glutamine + HCO3- + H2O <=> 2 ADP + Orthophosphate + L-Glutamate + Carbamoyl phosphate (R00575, EC 6.3.5.5). Catalysed by carbamoyl-phosphate synthase large subunit: carB (EV46_18975); carbamoyl-phosphate synthase small subunit: EV46_18980.
2. Carbamoyl phosphate <=> N-Carbamoyl-L-aspartate. Carbamoyl phosphate + L-Aspartate <=> Orthophosphate + N-Carbamoyl-L-aspartate (R01397, EC 2.1.3.2). Catalysed by aspartate carbamoyltransferase catalytic subunit: EV46_02035; aspartate carbamoyltransferase regulatory subunit: EV46_02030.
3. N-Carbamoyl-L-aspartate <=> (S)-Dihydroorotate. (S)-Dihydroorotate + H2O <=> N-Carbamoyl-L-aspartate (R01993, EC 3.5.2.3). Catalysed by dihydroorotase: EV46_08560.
4. (S)-Dihydroorotate <=> Orotate. (S)-Dihydroorotate + Quinone <=> Orotate + Hydroquinone (R01868, EC 1.3.5.2). Catalysed by dihydroorotate dehydrogenase: EV46_12255.
5. Orotate + 5-Phospho-alpha-D-ribose 1-diphosphate <=> Orotidine 5'-phosphate. Orotidine 5'-phosphate + Diphosphate <=> Orotate + 5-Phospho-alpha-D-ribose 1-diphosphate (R01870, EC 2.4.2.10). Catalysed by orotate phosphoribosyltransferase: pyrE (EV46_00750).
6. Orotidine 5'-phosphate <=> UMP. Orotidine 5'-phosphate <=> UMP + CO2 (R00965, EC 4.1.1.23). Catalysed by orotidine-5'-phosphate decarboxylase: EV46_09405.

[Glyoxylate cycle (module M00012, complete in this genome)]
1. Acetyl-CoA + Oxaloacetate <=> Citrate. Reaction R00351 (gltA), as in step 1 of module M00009.
2. Citrate <=> cis-Aconitate. Reaction R01325 (EV46_18525, EV46_09330), as in step 2 of module M00009.
3. cis-Aconitate <=> Isocitrate. Reaction R01900 (EV46_18525, EV46_09330), as in step 2 of module M00009.
4. Isocitrate <=> Glyoxylate. Isocitrate <=> Succinate + Glyoxylate (R00479, EC 4.1.3.1). Catalysed by isocitrate/methylisocitrate lyase: EV46_19820.
5. Acetyl-CoA + Glyoxylate <=> (S)-Malate. (S)-Malate + CoA <=> Acetyl-CoA + H2O + Glyoxylate (R00472, EC 2.3.3.9). Catalysed by malate synthase: EV46_19825.
6. (S)-Malate <=> Oxaloacetate. Reaction R00342 (EV46_02950), as in step 10 of module M00009.

[Und-P-alpha-L-Ara4N biosynthesis, UDP-Glc => UDP-L-Ara4FN => Und-P-alpha-L-Ara4N (module M00761, complete in this genome)]
1. UDP-glucose <=> UDP-glucuronate. UDP-glucose + H2O + 2 NAD+ <=> UDP-glucuronate + 2 NADH + 2 H+ (R00286, EC 1.1.1.22). Catalysed by UDPglucose 6-dehydrogenase: EV46_15580.
2. UDP-glucuronate <=> UDP-L-Ara4O. UDP-glucuronate + NAD+ <=> UDP-L-Ara4O + CO2 + NADH + H+ (R07658, EC 1.1.1.305). Catalysed by UDP-4-amino-4-deoxy-L-arabinose formyltransferase / UDP-glucuronic acid dehydrogenase (UDP-4-keto-hexauronic acid decarboxylating): EV46_15565.
3. UDP-L-Ara4O <=> UDP-L-Ara4N. UDP-L-Ara4O + L-Glutamate <=> UDP-L-Ara4N + 2-Oxoglutarate (R07659, EC 2.6.1.87). Catalysed by UDP-4-amino-4-deoxy-L-arabinose-oxoglutarate aminotransferase: EV46_15575.
4. UDP-L-Ara4N <=> UDP-L-Ara4FN. 10-Formyltetrahydrofolate + UDP-L-Ara4N <=> Tetrahydrofolate + UDP-L-Ara4FN (R07660, EC 2.1.2.13). Catalysed by UDP-4-amino-4-deoxy-L-arabinose formyltransferase / UDP-glucuronic acid dehydrogenase (UDP-4-keto-hexauronic acid decarboxylating): EV46_15565.
5. UDP-L-Ara4FN <=> Undecaprenyl phosphate alpha-L-Ara4FN. UDP-L-Ara4FN + di-trans,poly-cis-Undecaprenyl phosphate <=> Undecaprenyl phosphate alpha-L-Ara4FN + UDP (R07661, EC 2.4.2.53). Catalysed by undecaprenyl-phosphate 4-deoxy-4-formamido-L-arabinose transferase: EV46_15570.
